A KEGG organism pathway
Organism: Exiguobacterium sp. AT1b (Prokaryotes > Bacteria > Bacilli > Exiguobacterium)
The steps and any description are KEGG's general ones. This genome's genes are matched to them by orthology.

Genes:
* EAT1b_1613: preprotein translocase, SecY subunit [K03076]
* EAT1b_1648: preprotein translocase, SecE subunit [K03073]
* EAT1b_0854: preprotein translocase, SecG subunit [K03075]
* EAT1b_2695: preprotein translocase, YajC subunit [K03210]
* EAT1b_1733: 60 kDa inner membrane insertion protein [K03217]
* EAT1b_0827: preprotein translocase, SecA subunit [K03070; EC 7.4.2.8]
* EAT1b_0896: preprotein translocase, SecA subunit [K03070; EC 7.4.2.8]
* EAT1b_2892: signal recognition particle protein [K03106; EC 3.6.5.4]
* ffs (EAT1b_R0043): SRP RNA; RNA component of signal recognitionparti cle [K01983]
* EAT1b_2890: signal recognition particle-docking protein FtsY [K03110]
* EAT1b_1027: arsenite-activated ATPase ArsA [K01551; EC 7.3.2.7, 7.3.-.-]
* EAT1b_2098: twin-arginine translocation protein, TatA/E family subunit [K03116]
* EAT1b_2099: Sec-independent protein translocase, TatC subunit [K03118]
* EAT1b_2897: signal peptidase I [K03100; EC 3.4.21.89]
* EAT1b_2848: lipoprotein signal peptidase [K03101; EC 3.4.23.36]

Name of this pathway: Protein export - Exiguobacterium sp. AT1b
KEGG pathway eat03060
Class: Genetic Information Processing > Folding, sorting and degradation

The protein export is the active transport of proteins from the cytoplasm to the exterior of the cell, or to the periplasmic compartment in Gram-negative bacteria. The sec dependent pathway is the general protein export system that transports newly synthesized proteins into or across the cell membrane. The translocation channel is formed from a conserved trimeric membrane protein complex, called the Sec61/SecY complex. The twin-arginine translocation (Tat) pathway is another protein transport system that transports folded proteins in bacteria, archaea, and chloroplasts. Many Tat systems comprise three functionally different membrane proteins, TatA, TatB, and TatC, but TatA and TatE seem to have overlapping functions, with TatA having by far the more important role.
